A KEGG organism pathway
Organism: Streptomyces griseus (Prokaryotes > Bacteria > Actinomycetota > Streptomyces) (part 2 of 2)
Projected from a reference pathway through KEGG orthologs, so not all of it need apply to this organism.

## Reaction sequence 15 (genes listed for only part of it)
2) Malonyl-[acp] methyl ester => 3-Ketoglutaryl-[acp] methyl ester. Malonyl-[acp] methyl ester + Malonyl-[acyl-carrier protein] <=> 3-Ketoglutaryl-[acp] methyl ester + CO2 + Acyl-carrier protein (R10115, EC 2.3.1.179). Catalysed by 3-oxoacyl-[acyl-carrier-protein] synthase II: SGR_3252, SGR_3254, fabB (SGR_5105).
3) 3-Ketoglutaryl-[acp] methyl ester => 3-Hydroxyglutaryl-[acp] methyl ester. 3-Ketoglutaryl-[acp] methyl ester + NADPH + H+ <=> 3-Hydroxyglutaryl-[acp] methyl ester + NADP+ (R10116, EC 1.1.1.100). Catalysed by 3-oxoacyl-[acyl-carrier protein] reductase: SGR_1285, SGR_1762, SGR_2441, SGR_3149, SGR_3246, SGR_4214, SGR_5083, SGR_5492, SGR_5662, SGR_5681, SGR_6216, SGR_661, SGR_859.
4) 3-Hydroxyglutaryl-[acp] methyl ester => Enoylglutaryl-[acp] methyl ester. 3-Hydroxyglutaryl-[acp] methyl ester <=> Enoylglutaryl-[acp] methyl ester + H2O (R10117, EC 4.2.1.59). Catalysed by 3-hydroxyacyl-[acyl-carrier-protein] dehydratase: SGR_3247, SGR_3248.
5) Enoylglutaryl-[acp] methyl ester => Glutaryl-[acp] methyl ester. Reaction R10118. No gene is listed for this step.
6) Glutaryl-[acp] methyl ester => 3-Ketopimeloyl-[acp] methyl ester. Glutaryl-[acp] methyl ester + Malonyl-[acyl-carrier protein] <=> 3-Ketopimeloyl-[acp] methyl ester + CO2 + Acyl-carrier protein (R10119, EC 2.3.1.179). Catalysed by 3-oxoacyl-[acyl-carrier-protein] synthase II: SGR_3252, SGR_3254, fabB.
7) 3-Ketopimeloyl-[acp] methyl ester => 3-Hydroxypimeloyl-[acp] methyl ester. 3-Ketopimeloyl-[acp] methyl ester + NADPH + H+ <=> 3-Hydroxypimeloyl-[acp] methyl ester + NADP+ (R10120, EC 1.1.1.100). Catalysed by 3-oxoacyl-[acyl-carrier protein] reductase: SGR_1285, SGR_1762, SGR_2441, SGR_3149, SGR_3246, SGR_4214, SGR_5083, SGR_5492, SGR_5662, SGR_5681, SGR_6216, SGR_661, SGR_859.
8) 3-Hydroxypimeloyl-[acp] methyl ester => Enoylpimeloyl-[acp] methyl ester. 3-Hydroxypimeloyl-[acp] methyl ester <=> Enoylpimeloyl-[acp] methyl ester + H2O (R10121, EC 4.2.1.59). Catalysed by 3-hydroxyacyl-[acyl-carrier-protein] dehydratase: SGR_3247, SGR_3248.
9) Enoylpimeloyl-[acp] methyl ester => Pimeloyl-[acyl-carrier protein] methyl ester. Reaction R10122. No gene is listed for this step.
10) Pimeloyl-[acyl-carrier protein] methyl ester => Pimeloyl-[acyl-carrier protein]. Reaction R09725. No gene is listed for this step.

## Reaction sequence 16 (genes listed for only part of it)
1) L-Tryptophan => L-Formylkynurenine. L-Tryptophan + Oxygen <=> L-Formylkynurenine (R00678, EC 1.13.11.11). Catalysed by tryptophan 2,3-dioxygenase: SGR_3414.
2) L-Formylkynurenine => L-Kynurenine. Reaction R01959. No gene is listed for this step.
3) L-Kynurenine => 3-Hydroxy-L-kynurenine. L-Kynurenine + Oxygen + NADPH + H+ <=> 3-Hydroxy-L-kynurenine + NADP+ + H2O (R01960, EC 1.14.13.9). Catalysed by kynurenine 3-monooxygenase: SGR_899.
4) 3-Hydroxy-L-kynurenine => 3-Hydroxyanthranilate. 3-Hydroxy-L-kynurenine + H2O <=> 3-Hydroxyanthranilate + L-Alanine (R02668, EC 3.7.1.3). Catalysed by kynureninase: SGR_3413.
5) 3-Hydroxyanthranilate => 2-Amino-3-carboxymuconate semialdehyde. Reaction R02665. No gene is listed for this step.
6) 2-Amino-3-carboxymuconate semialdehyde => Quinolinate. Quinolinate + H2O <=> 2-Amino-3-carboxymuconate semialdehyde (R04293). Non-enzymatic.
7) Quinolinate => Nicotinate D-ribonucleotide. Reaction R03348 (SGR_4110), as in step 3 of reaction sequence 8.
8) Nicotinate D-ribonucleotide => Deamino-NAD+. Reaction R03005 (SGR_4968), as in step 4 of reaction sequence 8.
9) Deamino-NAD+ => NAD+. Reaction R00257 (SGR_5258), as in step 5 of reaction sequence 8.

## Reaction sequence 17 (genes listed for only part of it)
1) Sulfur-carrier protein => Adenylyl-[sulfur-carrier protein]. Reaction R07459. No gene is listed for this step.
2) Adenylyl-[sulfur-carrier protein] => Thiocarboxy-[sulfur-carrier protein]. Reaction R07461. No gene is listed for this step.
3) New starting compound: Glycine => Iminoglycine. Glycine + Oxygen <=> Iminoglycine + Hydrogen peroxide (R07463, EC 1.4.3.19). Catalysed by glycine oxidase: SGR_5394.
4) 1-Deoxy-D-xylulose 5-phosphate + Iminoglycine + Thiocarboxy-[sulfur-carrier protein] => 2-[(2R,5Z)-2-Carboxy-4-methylthiazol-5(2H)-ylidene]ethyl phosphate. 1-Deoxy-D-xylulose 5-phosphate + Iminoglycine + Thiocarboxy-[sulfur-carrier protein] <=> 2-[(2R,5Z)-2-Carboxy-4-methylthiazol-5(2H)-ylidene]ethyl phosphate + Sulfur-carrier protein + 2 H2O (R10247, EC 2.8.1.10). Catalysed by thiazole synthase: SGR_5392.
5) 2-[(2R,5Z)-2-Carboxy-4-methylthiazol-5(2H)-ylidene]ethyl phosphate => 2-(2-Carboxy-4-methylthiazol-5-yl)ethyl phosphate. Reaction R09977. No gene is listed for this step.
6) New starting compound: Aminoimidazole ribotide => 4-Amino-2-methyl-5-(phosphooxymethyl)pyrimidine. Aminoimidazole ribotide + S-Adenosyl-L-methionine <=> 4-Amino-2-methyl-5-(phosphooxymethyl)pyrimidine + 5'-Deoxyadenosine + L-Methionine + Formate + CO (R03472, EC 4.1.99.17). Catalysed by phosphomethylpyrimidine synthase: SGR_3653.
7) 4-Amino-2-methyl-5-(phosphooxymethyl)pyrimidine => 4-Amino-5-hydroxymethyl-2-methylpyrimidine diphosphate. ATP + 4-Amino-2-methyl-5-(phosphooxymethyl)pyrimidine <=> ADP + 4-Amino-5-hydroxymethyl-2-methylpyrimidine diphosphate (R04509, EC 2.7.4.7). Catalysed by hydroxymethylpyrimidine/phosphomethylpyrimidine kinase: SGR_1917.
8) 4-Amino-5-hydroxymethyl-2-methylpyrimidine diphosphate + 2-(2-Carboxy-4-methylthiazol-5-yl)ethyl phosphate => Thiamin monophosphate. 4-Amino-5-hydroxymethyl-2-methylpyrimidine diphosphate + 2-(2-Carboxy-4-methylthiazol-5-yl)ethyl phosphate <=> Thiamin monophosphate + Diphosphate + CO2 (R10712, EC 2.5.1.3). Catalysed by thiamine-phosphate pyrophosphorylase: SGR_5398.
9) Thiamin monophosphate => Thiamin diphosphate. ATP + Thiamin monophosphate <=> ADP + Thiamin diphosphate (R00617, EC 2.7.4.16). Catalysed by thiamine-monophosphate kinase: SGR_1918.

## Reaction sequence 18 (genes listed for only part of it)
1) L-Valine <=> 3-Methyl-2-oxobutanoic acid. L-Valine + 2-Oxoglutarate <=> 3-Methyl-2-oxobutanoic acid + L-Glutamate (R01214, EC 2.6.1.42). Catalysed by branched-chain amino acid aminotransferase: SGR_1982, SGR_5991.
2) 3-Methyl-2-oxobutanoic acid => 2-Dehydropantoate. 5,10-Methylenetetrahydrofolate + 3-Methyl-2-oxobutanoic acid + H2O <=> Tetrahydrofolate + 2-Dehydropantoate (R01226, EC 2.1.2.11). Catalysed by 3-methyl-2-oxobutanoate hydroxymethyltransferase: SGR_5253.
3) 2-Dehydropantoate => (R)-Pantoate. Reaction R02472. No gene is listed for this step.
4) New starting compound: L-Aspartate => beta-Alanine. L-Aspartate <=> beta-Alanine + CO2 (R00489, EC 4.1.1.11). Catalysed by aspartate 1-decarboxylase: SGR_775.
5) (R)-Pantoate + beta-Alanine => Pantothenate. ATP + (R)-Pantoate + beta-Alanine <=> AMP + Diphosphate + Pantothenate (R02473, EC 6.3.2.1). Catalysed by pantoate--beta-alanine ligase: SGR_4108.

## Reaction sequence 19 (genes listed for only part of it)
1) GTP => (8S)-3',8-Cyclo-7,8-dihydroguanosine 5'-triphosphate. GTP + S-Adenosyl-L-methionine + Reduced acceptor <=> (8S)-3',8-Cyclo-7,8-dihydroguanosine 5'-triphosphate + 5'-Deoxyadenosine + L-Methionine + Acceptor (R09394, EC 4.1.99.22). Catalysed by GTP 3',8-cyclase: SGR_5674.
2) (8S)-3',8-Cyclo-7,8-dihydroguanosine 5'-triphosphate => Precursor Z. (8S)-3',8-Cyclo-7,8-dihydroguanosine 5'-triphosphate + H2O <=> Precursor Z + Diphosphate (R11372, EC 4.6.1.17). Catalysed by cyclic pyranopterin monophosphate synthase: SGR_4298.
3) Precursor Z => Molybdopterin. Precursor Z + 2 Thiocarboxy-[sulfur-carrier protein] <=> Molybdopterin + 2 Sulfur-carrier protein (R09395, EC 2.8.1.12). Catalysed by molybdopterin synthase catalytic subunit: SGR_2323.
4) Molybdopterin => Adenylated molybdopterin. Reaction R09726. No gene is listed for this step.
5) Adenylated molybdopterin => Molybdoenzyme molybdenum cofactor. Adenylated molybdopterin + Molybdate <=> Molybdoenzyme molybdenum cofactor + AMP + H2O (R09735, EC 2.10.1.1). Catalysed by molybdopterin molybdotransferase: SGR_3752, SGR_4297.

## Reaction sequence 20 (genes listed for only part of it)
1) Tetrahydrofolate => 5,10-Methylenetetrahydrofolate. 5,10-Methylenetetrahydrofolate + Glycine + H2O <=> Tetrahydrofolate + L-Serine (R00945, EC 2.1.2.1). Catalysed by glycine hydroxymethyltransferase: SGR_2047, SGR_2172, SGR_2593.
2) 5,10-Methylenetetrahydrofolate <=> 5,10-Methenyltetrahydrofolate. 5,10-Methylenetetrahydrofolate + NADP+ <=> 5,10-Methenyltetrahydrofolate + NADPH (R01220, EC 1.5.1.5). Catalysed by methylenetetrahydrofolate dehydrogenase (NADP+) / methenyltetrahydrofolate cyclohydrolase: SGR_2714.
3) 5,10-Methenyltetrahydrofolate <=> 10-Formyltetrahydrofolate. 5,10-Methenyltetrahydrofolate + H2O <=> 10-Formyltetrahydrofolate + H+ (R01655, EC 3.5.4.9). Catalysed by methylenetetrahydrofolate dehydrogenase (NADP+) / methenyltetrahydrofolate cyclohydrolase: SGR_2714.
4) 10-Formyltetrahydrofolate => Tetrahydrofolate. Reaction R00943. No gene is listed for this step.

## Further reactions
Cobalt-sirohydrochlorin => Cobalt-factor III. Cobalt-sirohydrochlorin + S-Adenosyl-L-methionine <=> Cobalt-factor III + S-Adenosyl-L-homocysteine (R05808, EC 2.1.1.151). Catalysed by precorrin-2 C20-methyltransferase / precorrin-3B C17-methyltransferase: SGR_3822.
Cobalt-precorrin 4 => Cobalt-precorrin 5A. Cobalt-precorrin 4 + S-Adenosyl-L-methionine <=> Cobalt-precorrin 5A + S-Adenosyl-L-homocysteine (R05810, EC 2.1.1.271). Catalysed by precorrin-4/cobalt-precorrin-4 C11-methyltransferase: SGR_3527.
Cobalt-precorrin 5B => Cobalt-precorrin 6. Cobalt-precorrin 5B + S-Adenosyl-L-methionine <=> Cobalt-precorrin 6 + S-Adenosyl-L-homocysteine (R07773, EC 2.1.1.195). Catalysed by cobalt-precorrin-5B (C1)-methyltransferase: SGR_3820.
Cobalt-precorrin 6 => Cobalt-dihydro-precorrin 6. Cobalt-precorrin 6 + NADH + H+ <=> Cobalt-dihydro-precorrin 6 + NAD+ (R05812, EC 1.3.1.106). Catalysed by precorrin-6A/cobalt-precorrin-6A reductase: SGR_3821.
Cobalt-dihydro-precorrin 6 => Cobalt-precorrin 7. Cobalt-dihydro-precorrin 6 + S-Adenosyl-L-methionine <=> Cobalt-precorrin 7 + S-Adenosyl-L-homocysteine + CO2 (R07774, EC 2.1.1.196). Catalysed by precorrin-6B C5,15-methyltransferase / cobalt-precorrin-6B C5,C15-methyltransferase: SGR_3528, SGR_5982.
Cobalt-precorrin 7 => Cobalt-precorrin 8. Cobalt-precorrin 7 + S-Adenosyl-L-methionine <=> Cobalt-precorrin 8 + S-Adenosyl-L-homocysteine (R07775, EC 2.1.1.289). Catalysed by precorrin-6B C5,15-methyltransferase / cobalt-precorrin-6B C5,C15-methyltransferase: SGR_3528, SGR_5982.
Cobalt-precorrin 8 <=> Cobyrinate (R05814, EC 5.4.99.60). Catalysed by precorrin-8X/cobalt-precorrin-8 methylmutase: SGR_3823.
Cobyrinate => Cob(II)yrinate a,c diamide. Cobyrinate + 2 L-Glutamine + 2 ATP + 2 H2O <=> Cob(II)yrinate a,c diamide + 2 L-Glutamate + 2 ADP + 2 Orthophosphate (R05815, EC 6.3.5.11). Catalysed by cobyrinic acid a,c-diamide synthase: SGR_5641.
Demethylmenaquinol => Menaquinol. Demethylmenaquinol + S-Adenosyl-L-methionine <=> Menaquinol + S-Adenosyl-L-homocysteine (R09736, EC 2.1.1.163). Catalysed by demethylmenaquinone methyltransferase / 2-methoxy-6-polyprenyl-1,4-benzoquinol methylase: SGR_2990.
4-Hydroxybenzoate + all-trans-Polyprenyl diphosphate => 4-Hydroxy-3-polyprenylbenzoate. all-trans-Polyprenyl diphosphate + 4-Hydroxybenzoate <=> 4-Hydroxy-3-polyprenylbenzoate + Diphosphate (R05000, EC 2.5.1.39). Catalysed by 4-hydroxybenzoate polyprenyltransferase: SGR_4202.
4-Hydroxy-3-polyprenylbenzoate => 2-Polyprenylphenol. 2-Polyprenylphenol + CO2 <=> 4-Hydroxy-3-polyprenylbenzoate (R04985, EC 4.1.1.98). Catalysed by 4-hydroxy-3-polyprenylbenzoate decarboxylase: SGR_4201; flavin prenyltransferase: SGR_4204.
2-Methoxy-6-all-trans-polyprenyl-1,4-benzoquinol => 5-Methoxy-2-methyl-3-(all-trans-polyprenyl)benzene-1,4-diol. S-Adenosyl-L-methionine + 2-Methoxy-6-all-trans-polyprenyl-1,4-benzoquinol <=> S-Adenosyl-L-homocysteine + 5-Methoxy-2-methyl-3-(all-trans-polyprenyl)benzene-1,4-diol (R09737, EC 2.1.1.201). Catalysed by demethylmenaquinone methyltransferase / 2-methoxy-6-polyprenyl-1,4-benzoquinol methylase: SGR_2990.
D-Fructose 6-phosphate => D-Mannose 6-phosphate. D-Mannose 6-phosphate <=> D-Fructose 6-phosphate (R00772, EC 5.3.1.8). Catalysed by mannose-6-phosphate isomerase: SGR_4511.
D-Mannose 1-phosphate => GDP-mannose. GTP + D-Mannose 1-phosphate <=> Diphosphate + GDP-mannose (R00885, EC 2.7.7.13). Catalysed by mannose-1-phosphate guanylyltransferase: SGR_4497.
Glycine => 5-Aminolevulinate. Succinyl-CoA + Glycine <=> 5-Aminolevulinate + CoA + CO2 (R00830, EC 2.3.1.37). Catalysed by 5-aminolevulinate synthase: SGR_5295.
7,8-Dihydroneopterin => 6-(Hydroxymethyl)-7,8-dihydropterin. 7,8-Dihydroneopterin <=> Glycolaldehyde + 6-(Hydroxymethyl)-7,8-dihydropterin (R03504, EC 4.1.2.25). Catalysed by 7,8-dihydroneopterin aldolase/epimerase/oxygenase: SGR_4092.
6-(Hydroxymethyl)-7,8-dihydropterin => Dihydropteroate. 6-(Hydroxymethyl)-7,8-dihydropterin + 4-Aminobenzoate <=> Dihydropteroate + H2O (R03066, EC 2.5.1.15). Catalysed by dihydropteroate synthase: SGR_4094.
6-Hydroxymethyl-7,8-dihydropterin diphosphate => Dihydropteroate. 6-Hydroxymethyl-7,8-dihydropterin diphosphate + 4-Aminobenzoate <=> Diphosphate + Dihydropteroate (R03067, EC 2.5.1.15). Catalysed by dihydropteroate synthase: SGR_4094.
Dihydropteroate => Dihydrofolate. ATP + Dihydropteroate + L-Glutamate <=> ADP + Orthophosphate + Dihydrofolate (R02237, EC 6.3.2.12, 6.3.2.17). Catalysed by dihydrofolate synthase / folylpolyglutamate synthase: SGR_4928.
D-Glucose 1-phosphate => UDP-glucose. UTP + D-Glucose 1-phosphate <=> Diphosphate + UDP-glucose (R00289, EC 2.7.7.9). Catalysed by UTP--glucose-1-phosphate uridylyltransferase: SGR_4296.
UDP-glucose => UDP-glucuronate. UDP-glucose + H2O + 2 NAD+ <=> UDP-glucuronate + 2 NADH + 2 H+ (R00286, EC 1.1.1.22). Catalysed by UDPglucose 6-dehydrogenase: SGR_4481.
2-Oxo-3-hydroxy-4-phosphobutanoate <=> O-Phospho-4-hydroxy-L-threonine. O-Phospho-4-hydroxy-L-threonine + 2-Oxoglutarate <=> 2-Oxo-3-hydroxy-4-phosphobutanoate + L-Glutamate (R05085, EC 2.6.1.52). Catalysed by phosphoserine aminotransferase: SGR_3109.
Pyridoxine phosphate => Pyridoxal phosphate. Pyridoxine phosphate + Oxygen <=> Hydrogen peroxide + Pyridoxal phosphate (R00278, EC 1.4.3.5). Catalysed by pyridoxamine 5'-phosphate oxidase: SGR_3026, SGR_3075.
(2S)-2-Phospholactate => (2S)-Lactyl-2-diphospho-5'-guanosine. (2S)-2-Phospholactate + GTP <=> (2S)-Lactyl-2-diphospho-5'-guanosine + Diphosphate (R09397, EC 2.7.7.68). Catalysed by 2-phospho-L-lactate/phosphoenolpyruvate guanylyltransferase: SGR_1924.
(2S)-Lactyl-2-diphospho-5'-guanosine + 7,8-Didemethyl-8-hydroxy-5-deazariboflavin => Coenzyme F420-0. 7,8-Didemethyl-8-hydroxy-5-deazariboflavin + (2S)-Lactyl-2-diphospho-5'-guanosine <=> Coenzyme F420-0 + GMP (R09398, EC 2.7.8.28). Catalysed by LPPG:FO 2-phospho-L-lactate transferase: SGR_4501.
D-Glyceraldehyde 3-phosphate => (5-Formylfuran-3-yl)methyl phosphate. (5-Formylfuran-3-yl)methyl phosphate + Orthophosphate + 2 H2O <=> 2 D-Glyceraldehyde 3-phosphate (R10935, EC 4.2.3.153). Catalysed by (5-formylfuran-3-yl)methyl phosphate synthase: SGR_6403.
(2R)-O-Phospho-3-sulfolactate => (2R)-3-Sulfolactate. (2R)-O-Phospho-3-sulfolactate + H2O <=> (2R)-3-Sulfolactate + Orthophosphate (R05789, EC 3.1.3.71). Catalysed by 2-phosphosulfolactate phosphatase: SGR_675.
3-Aminopropanal => beta-Alanine. 3-Aminopropanal + NAD+ + H2O <=> beta-Alanine + NADH + H+ (R00904, EC 1.2.1.3). Catalysed by aldehyde dehydrogenase (NAD+): SGR_2630, SGR_4071, SGR_5177, SGR_5794, SGR_6067.
8-Amino-7-(carboxyamino)nonanoate => Dethiobiotin. 8-Amino-7-(carboxyamino)nonanoate + ATP <=> Dethiobiotin + ADP + Orthophosphate (R12934, EC 6.3.3.3). Catalysed by dethiobiotin synthetase: SGR_6280.
L-Glutamate => gamma-L-Glutamyl-L-cysteine. ATP + L-Glutamate + L-Cysteine <=> ADP + Orthophosphate + gamma-L-Glutamyl-L-cysteine (R00894, EC 6.3.2.2). Catalysed by glutamate---cysteine ligase: SGR_695.
D-Ribose 5-phosphate + D-Glyceraldehyde 3-phosphate + L-Glutamine => Pyridoxal phosphate. D-Ribose 5-phosphate + D-Glyceraldehyde 3-phosphate + L-Glutamine <=> Pyridoxal phosphate + L-Glutamate + 3 H2O + Orthophosphate (R10089, EC 4.3.3.6). Catalysed by pyridoxal 5'-phosphate synthase pdxS subunit: SGR_6012; pyridoxal 5'-phosphate synthase pdxT subunit: SGR_6013.
7,8-Dihydroneopterin 3'-triphosphate => 7,8-Dihydroneopterin. 7,8-Dihydroneopterin 3'-triphosphate + 3 H2O <=> 7,8-Dihydroneopterin + 3 Orthophosphate (R04620, EC 3.1.3.1). Catalysed by alkaline phosphatase D: SGR_5228, SGR_6260.
Chorismate => 4-Amino-4-deoxychorismate. Chorismate + L-Glutamine <=> 4-Amino-4-deoxychorismate + L-Glutamate (R01716, EC 2.6.1.85). Catalysed by para-aminobenzoate synthetase component II: SGR_3722; para-aminobenzoate synthetase component I: SGR_5990.
Phylloquinone => Phylloquinol. Phylloquinone + NADH + H+ <=> Phylloquinol + NAD+ (R03816, EC 1.6.5.2). Catalysed by NAD(P)H dehydrogenase (quinone): SGR_4078; NAD(P)H dehydrogenase (quinone): SGR_2253, SGR_2932.
Heme => Heme O. Heme + H2O + trans,trans-Farnesyl diphosphate <=> Heme O + Diphosphate (R07411, EC 2.5.1.141). Catalysed by heme o synthase: SGR_5589.
Heme O => Heme A. Heme O + H2O + 2 Acceptor <=> Heme A + 2 Reduced acceptor (R07412, EC 1.17.99.9). Catalysed by heme a synthase: SGR_5591.
GTP => 7,8-Dihydroneopterin 3'-triphosphate. GTP + H2O <=> 7,8-Dihydroneopterin 3'-triphosphate + Formate (R00424, EC 3.5.4.16). Catalysed by GTP cyclohydrolase IA: SGR_4089.
4-Methyl-5-(2-phosphooxyethyl)thiazole + 4-Amino-5-hydroxymethyl-2-methylpyrimidine diphosphate => Thiamin monophosphate. 4-Amino-5-hydroxymethyl-2-methylpyrimidine diphosphate + 4-Methyl-5-(2-phosphooxyethyl)thiazole <=> Diphosphate + Thiamin monophosphate (R03223, EC 2.5.1.3). Catalysed by thiamine-phosphate pyrophosphorylase: SGR_5398.
Menaquinone => Menaquinol. Menaquinone + H+ + NADH <=> Menaquinol + NAD+ (R02964, EC 1.6.5.2). Catalysed by NAD(P)H dehydrogenase (quinone): SGR_4078; NAD(P)H dehydrogenase (quinone): SGR_2253, SGR_2932.
NAD+ => NADP+. ATP + NAD+ <=> ADP + NADP+ (R00104, EC 2.7.1.23). Catalysed by NAD+ kinase: SGR_5714.
Tetrahydrofolate <=> THF-L-glutamate. ATP + Tetrahydrofolate + L-Glutamate <=> ADP + Orthophosphate + THF-L-glutamate (R00942, EC 6.3.2.17). Catalysed by dihydrofolate synthase / folylpolyglutamate synthase: SGR_4928.
4-Amino-5-hydroxymethyl-2-methylpyrimidine => 4-Amino-2-methyl-5-(phosphooxymethyl)pyrimidine. ATP + 4-Amino-5-hydroxymethyl-2-methylpyrimidine <=> ADP + 4-Amino-2-methyl-5-(phosphooxymethyl)pyrimidine (R03471, EC 2.7.1.49). Catalysed by hydroxymethylpyrimidine/phosphomethylpyrimidine kinase: SGR_1917.
Enzyme N6-(dihydrolipoyl)lysine <=> Enzyme N6-(lipoyl)lysine. Enzyme N6-(dihydrolipoyl)lysine + NAD+ <=> Enzyme N6-(lipoyl)lysine + NADH + H+ (R07618, EC 1.8.1.4). Catalysed by dihydrolipoyl dehydrogenase: SGR_5330.
L-Methionine => S-Adenosyl-L-methionine. Orthophosphate + Diphosphate + S-Adenosyl-L-methionine <=> ATP + L-Methionine + H2O (R00177, EC 2.5.1.6). Catalysed by S-adenosylmethionine synthetase: SGR_6058.
Nicotinamide => Nicotinate. Nicotinamide + H2O <=> Nicotinate + Ammonia (R01268, EC 3.5.1.19). Catalysed by nicotinamidase/pyrazinamidase: SGR_28t, SGR_4621, SGR_7111t.
Nicotinate => Nicotinate D-ribonucleotide. Nicotinate D-ribonucleotide + Diphosphate + ADP + Orthophosphate <=> Nicotinate + 5-Phospho-alpha-D-ribose 1-diphosphate + ATP + H2O + H+ (R01724, EC 6.3.4.21). Catalysed by nicotinate phosphoribosyltransferase: SGR_4622.
Cob(I)alamin => Cobamide coenzyme. ATP + Cob(I)alamin <=> Triphosphate + Cobamide coenzyme (R01492, EC 2.5.1.17). Catalysed by cob(I)alamin adenosyltransferase: SGR_2156; cob(I)alamin adenosyltransferase: SGR_5642.
3-(4-Hydroxyphenyl)pyruvate => Homogentisate. 3-(4-Hydroxyphenyl)pyruvate + Oxygen <=> Homogentisate + CO2 (R02521, EC 1.13.11.27). Catalysed by 4-hydroxyphenylpyruvate dioxygenase: SGR_4612.
L-Cysteine => [Enzyme]-S-sulfanylcysteine. [Enzyme]-cysteine + L-Cysteine <=> [Enzyme]-S-sulfanylcysteine + L-Alanine (R07460, EC 2.8.1.7). Catalysed by cysteine desulfurase: SGR_2029, SGR_5351.
Octanoic acid => [Lipoyl-carrier protein E2]-N6-octanoyl-L-lysine. ATP + Octanoic acid + Lipoyl-carrier protein E2 <=> [Lipoyl-carrier protein E2]-N6-octanoyl-L-lysine + AMP + Diphosphate (R12429, EC 6.3.1.20). Catalysed by lipoate---protein ligase: SGR_1220.
THF-polyglutamate <=> THF-polyglutamate. ATP + THF-polyglutamate(n) + L-Glutamate <=> ADP + Orthophosphate + THF-polyglutamate(n+1) (R04241, EC 6.3.2.17). Catalysed by dihydrofolate synthase / folylpolyglutamate synthase: SGR_4928.

## Other genes on the map
SGR_4091: putative 2-amino-4-hydroxy-6-hydroxymethyldihydr opteridine pyrophosphokinase [K00950; EC 2.7.6.3]

This pathway is Biosynthesis of cofactors - Streptomyces griseus.
KEGG pathway sgr01240

## Modules complete in this genome
Riboflavin biosynthesis, plants and bacteria, GTP => riboflavin/FMN/FAD (M00125)
Adenine ribonucleotide biosynthesis, IMP => ADP,ATP (M00049)
Pyrimidine ribonucleotide biosynthesis, UMP => UDP/UTP,CDP/CTP (M00052)
NAD biosynthesis, aspartate => quinolinate => NAD (M00115)
Coenzyme A biosynthesis, pantothenate => CoA (M00120)
Heme biosynthesis, plants and bacteria, glutamate => heme (M00121)
Cobalamin biosynthesis, cobyrinate a,c-diamide => cobalamin (M00122)
Biotin biosynthesis, pimeloyl-ACP/CoA => biotin (M00123)
Siroheme biosynthesis, glutamyl-tRNA => siroheme (M00846)
Lipoic acid biosynthesis, plants and bacteria, octanoyl-ACP => dihydrolipoyl-E2/H (M00881)
Heme biosynthesis, bacteria, glutamyl-tRNA => coproporphyrin III => heme (M00926)
Pyridoxal phosphate biosynthesis, R5P + glyceraldehyde-3P + glutamine => pyridoxal-P (M00916)
Menaquinone biosynthesis, futalosine pathway (M00930)
